Fatty Acid Degradation in Limosilactobacillus reuteri
Subsystem of Lactobacillus reuteri strain 117n (Tjmoutinho/Lactobacillus), a genome-scale metabolic model of Limosilactobacillus reuteri. It holds 3 reactions and 6 genes.
The model file names no subsystems; reactions are grouped by the subsystem or pathway that their identifiers have in BiGG, VMH, KEGG or MetaCyc, so a group may be only a fragment of its pathway.

reaction | equation | compartment | EC | gene rule | PMID
rxn01451_c: (S)-3-Hydroxybutanoyl-CoA:NAD+ oxidoreductase | NAD + (S)-3-Hydroxybutyryl-CoA <-> NADH + H+ + Acetoacetyl-CoA | cytosol | 1.1.1.211, 1.1.1.35 | 1598_._328_._peg_._96 or 1598_._328_._peg_._96 | -
rxn00178_c: Acetyl-CoA:acetyl-CoA C-acetyltransferase | 2 Acetyl-CoA <-> CoA + Acetoacetyl-CoA | cytosol | 2.3.1.9 | 1598_._328_._peg_._853 or 1598_._328_._peg_._853 | -
rxn05871_c: primary_alcohol:NAD+ oxidoreductase | NAD + 1-Alcohol <-> NADH + H+ + RCHO | cytosol | 1.1.1.1, 1.1.1.71 | 1598_._328_._peg_._1311 or 1598_._328_._peg_._2096 or 1598_._328_._peg_._2135 or 1598_._328_._peg_._758 | -